Tyrosine metabolism in Acinetobacter baumannii Naval 57
Subsystem of AGORA2 Acinetobacter baumannii Naval 57, a genome-scale metabolic model of Acinetobacter baumannii Naval 57, version 2.01. It holds 14 reactions and 20 genes.

1. 3,4-dihydroxyphenylacetate 2,3-dioxygenase (DHPDO), EC 1.13.11.15
   (3,4-dihydroxyphenyl)acetate + O2 -> 5-Carboxymethyl-2-hydroxymuconate semialdehyde + H+  (cytosol)
   Genes: ACINNAV57_RS17080

2. 4 carboxy 2 hydroxymuconate 6 semialdehyde dehydrogenase (4C2HM6SADH), EC 1.1.1.312
   5-Carboxymethyl-2-hydroxymuconate semialdehyde + H2O + NAD+ -> 5-Carboxymethyl-2-hydroxymuconate + 2 H+ + NADH  (cytosol)
   Genes: ACINNAV57_RS17075

3. 5 carboxymethyl 2 hydroxymuconate delta isomerase (5CM2HMUDI), EC 5.3.3.10
   5-Carboxymethyl-2-hydroxymuconate <-> 5-Carboxy-2-oxohept-3-enedioate  (cytosol)
   Genes: ACINNAV57_RS14475

4. 5 carboxy 2 oxohept 3 enedioate decarboxylation (5C2O3EDDC), EC 4.1.1.68
   5-Carboxy-2-oxohept-3-enedioate + H+ -> 2-Hydroxyhepta-2-4-dienedioate + CO2  (cytosol)
   Genes: ACINNAV57_RS17065 or ACINNAV57_RS17070

5. 2-hydroxyhepta-2,4-diene-1,7-dioate isomerase (HHDDI), EC 4.1.1.68
   2-Hydroxyhepta-2-4-dienedioate <-> 2-Oxohept-3-ene-1,7-dioate  (cytosol)
   Genes: ACINNAV57_RS17065 or ACINNAV57_RS17070

6. 2-oxo-hept-3-ene-1,7-dioate hydratase (OHEDH), EC 4.2.1.-
   2-Oxohept-3-ene-1,7-dioate + H2O -> 2,4-Dihydroxyhept-2-enedioate  (cytosol)
   Genes: ACINNAV57_RS17090

7. Arogenate dehydrogenase (NAD+) (L_AROND), EC 1.3.1.43
   L-Arogenate + NAD+ <-> CO2 + NADH + L-tyrosine  (cytosol)
   Genes: 903927.3.811_23_6.peg

8. Tyrosine Transaminase (TYRTA), EC 2.6.1.1, 2.6.1.5, 2.6.1.57, 2.6.1.9
   2-Oxoglutarate + L-tyrosine <-> 3-(4-hydroxyphenyl)pyruvate + L-glutamate  (cytosol)
   Genes: 903927.3.1088_20.peg or 903927.3.1277_21.peg or 903927.3.2025_21.peg or 903927.3.2233_21.peg or 903927.3.3117_16.peg or 903927.3.3736_21.peg or 903927.3.60_21.peg or 903927.3.679_21.peg or 903927.3.694_21.peg or 903927.3.831_21.peg

9. 4-Hydroxyphenylpyruvate:Oxygen Oxidoreductase (34HPPOR), EC 1.13.11.27
   3-(4-hydroxyphenyl)pyruvate + O2 -> CO2 + homogentisate  (cytosol)
   Genes: ACINNAV57_RS11095

10. indolepyruvate ferredoxin oxidoreductase (hydroxyphenylpyvurate) (IOR3), EC 1.2.7.8
   3-(4-hydroxyphenyl)pyruvate + CoA + Oxidized ferredoxin + H+ <-> CO2 + Reduced ferredoxin + 4-Hydroxyphenylacetyl-CoA  (cytosol)

11. phenylacetate-CoA ligase (hydroxyphenylacetate) (PACCOAL2r), EC 6.2.1.-
   4-hydroxyphenylacetate + ATP + CoA <-> AMP + 4-Hydroxyphenylacetyl-CoA + Diphosphate  (cytosol)

12. prephenate dehydrogenase (PPND), EC 1.3.1.12
   NAD+ + Prephenate -> 3-(4-hydroxyphenyl)pyruvate + CO2 + NADH  (cytosol)
   Genes: 903927.3.811_23_6.peg

13. PrephenateNADP+ oxidoreductase(decarboxylating) (PPND2), EC 1.3.1.13
   NADP+ + Prephenate -> 3-(4-hydroxyphenyl)pyruvate + CO2 + NADPH  (cytosol)
   Genes: ACINNAV57_RS08825

14. Tyramine:Oxygen Oxidoreductase (Deaminating) (Flavin-Containing) (Cytosol) (TYROXDAc), EC 1.4.3.21, 1.4.3.4, 1.4.9.2, 1.4.99.4
   H2O + O2 + Tyramine -> (4-hydroxyphenyl)acetaldehyde + Hydrogen peroxide + Ammonium  (cytosol)
   Genes: ACINNAV57_RS19590

Genes: ACINNAV57_RS11095, ACINNAV57_RS17075, ACINNAV57_RS17065, ACINNAV57_RS17070, ACINNAV57_RS14475, ACINNAV57_RS17080, 903927.3.811_23_6.peg, ACINNAV57_RS17090, ACINNAV57_RS08825, ACINNAV57_RS19590, 903927.3.1088_20.peg, 903927.3.1277_21.peg, 903927.3.2025_21.peg, 903927.3.2233_21.peg, 903927.3.3117_16.peg, 903927.3.3736_21.peg, 903927.3.60_21.peg, 903927.3.679_21.peg, 903927.3.694_21.peg, 903927.3.831_21.peg